Transport in an organism or community that the file does not name (part 2 of 2)
Subsystem of SRR9274826.asm1 (Gibbons-Lab/2021_microbiome_course_data), a genome-scale metabolic model of an organism or community that the file does not name. It holds 166 reactions and 107 genes.
The model file names no subsystems; reactions are grouped by the subsystem or pathway that their identifiers have in BiGG, VMH, KEGG or MetaCyc, so a group may be only a fragment of its pathway.

84. Na+/malate symporter (MALt5)
   L-Malate [extracellular space] + Sodium [extracellular space] → L-Malate [periplasm] + Sodium [periplasm]

85. Mannobiose transport via ABC transporter (MANBabc)
   ATP [cytosol] + H2O [cytosol] + Mannobiose (beta-1,4) [extracellular space] → ADP [cytosol] + H+ [cytosol] + Mannobiose (beta-1,4) [cytosol] + Phosphate [cytosol]
   Genes: k141_4_5 and k141_51_90 and k141_60_70

86. Mannotriose transport via ABC transporter (MANTRabc)
   ATP [cytosol] + H2O [cytosol] + Mannotriose (beta-1,4) [extracellular space] → ADP [cytosol] + H+ [cytosol] + Mannotriose (beta-1,4) [cytosol] + Phosphate [cytosol]
   Genes: k141_4_5 and k141_51_90 and k141_60_70

87. D-mannose transport via PEP:Pyr PTS (MANpts)
   D-Mannose [extracellular space] + Phosphoenolpyruvate [cytosol] → D-Mannose 6-phosphate [cytosol] + Pyruvate [cytosol]
   Genes: k141_46_70

88. Melibiose transport via ABC system (import) (MELIBabc)
   ATP [cytosol] + H2O [cytosol] + Melibiose [extracellular space] → ADP [cytosol] + H+ [cytosol] + Melibiose [cytosol] + Phosphate [cytosol]
   Genes: k141_47_96

89. D-methionine transport via ABC system (METDabc)
   ATP [cytosol] + H2O [cytosol] + D-Methionine [extracellular space] → ADP [cytosol] + H+ [cytosol] + D-Methionine [cytosol] + Phosphate [cytosol]
   Genes: k141_52_17 or (k141_39_20 and k141_52_17) or (k141_52_16 and k141_52_17) or (k141_26_105 and k141_26_51 and k141_54_33) or (k141_52_16 and k141_52_17 and k141_52_18)

90. L-Methionine S-oxide transport via ABC system (METSOX1abc)
   ATP [cytosol] + H2O [cytosol] + L-Methionine Sulfoxide [extracellular space] → ADP [cytosol] + H+ [cytosol] + L-Methionine Sulfoxide [cytosol] + Phosphate [cytosol]
   Genes: k141_52_16 or (k141_52_16 and k141_52_18)

91. L-Methionine R-oxide transport via ABC system (METSOX2abc)
   ATP [cytosol] + H2O [cytosol] + L-methionine-R-sulfoxide [extracellular space] → ADP [cytosol] + H+ [cytosol] + L-methionine-R-sulfoxide [cytosol] + Phosphate [cytosol]
   Genes: k141_52_16 or (k141_52_16 and k141_52_18)

92. L methionine R oxide transport via ABC system (METSRabc)
   ATP [cytosol] + H2O [cytosol] + L methionine R oxide [extracellular space] → ADP [cytosol] + H+ [cytosol] + L methionine R oxide [cytosol] + Phosphate [cytosol]
   Genes: k141_52_17 or (k141_26_105 and k141_26_51 and k141_54_33)

93. L methionine S oxide transport via ABC system (METSabc)
   ATP [cytosol] + H2O [cytosol] + L Methionine S oxide [extracellular space] → ADP [cytosol] + H+ [cytosol] + L Methionine S oxide [cytosol] + Phosphate [cytosol]
   Genes: k141_52_17 or (k141_26_105 and k141_26_51 and k141_54_33)

94. L-methionine transport via ABC system (METabc)
   ATP [cytosol] + H2O [cytosol] + L-Methionine [extracellular space] → ADP [cytosol] + H+ [cytosol] + L-Methionine [cytosol] + Phosphate [cytosol]
   Genes: k141_26_105 or k141_26_51 or k141_52_16 or k141_52_17 or k141_54_34 or (k141_52_16 and k141_52_17) or (k141_26_105 and k141_26_51 and k141_54_33) or (k141_52_16 and k141_52_17 and k141_52_18)

95. D-Mannitol 1-phosphate transport (transport mechanism unknown - evidence from biolog data) (MNL1P_Et)
   D-Mannitol 1-phosphate [extracellular space] ⇌ D-Mannitol 1-phosphate [cytosol]

96. Mannitol transport via PEP:Pyr PTS (MNLpts)
   D-Mannitol [extracellular space] + Phosphoenolpyruvate [cytosol] → D-Mannitol 1-phosphate [cytosol] + Pyruvate [cytosol]
   Genes: k141_46_70

97. Methanesulfonate transport via ABC system (MSO3abc)
   ATP [cytosol] + H2O [cytosol] + Methanesulfonate [extracellular space] → ADP [cytosol] + H+ [cytosol] + Methanesulfonate [cytosol] + Phosphate [cytosol]
   Genes: k141_39_34

98. Nickel transport via ABC system (NIabc), EC 3.6.3.24
   ATP [cytosol] + H2O [cytosol] + Nickel [extracellular space] → ADP [cytosol] + H+ [cytosol] + Nickel [cytosol] + Phosphate [cytosol]
   Genes: k141_51_48 or k141_52_17 or (k141_51_48 and k141_51_89)

99. OXAt_1
   Oxalate [extracellular space] ⇌ Oxalate [cytosol]

100. L phenylalanine reversible transport via proton symport (PHEt2r)
   H+ [extracellular space] + L-Phenylalanine [extracellular space] → H+ [cytosol] + L-Phenylalanine [cytosol]
   Genes: k141_49_22 or (k141_47_175 and k141_49_18)

101. Phosphate transport via ABC system (PIabc), EC 3.6.3.27
   ATP [cytosol] + H2O [cytosol] + Phosphate [extracellular space] → ADP [cytosol] + H+ [cytosol] + 2 Phosphate [cytosol]
   Genes: k141_39_19 or k141_39_20 or k141_39_21 or (k141_39_19 and k141_39_21) or (k141_39_20 and k141_39_21) or (k141_39_18 and k141_39_20 and k141_39_21) or (k141_39_19 and k141_39_20 and k141_39_21) or (k141_39_18 and k141_39_19 and k141_39_20 and k141_39_21)

102. Propanoyl phosphate transport (transport mechanism unknown - evidence from biolog data) (PPAP_Et)
   Propanoyl phosphate [extracellular space] ⇌ Propanoyl phosphate [cytosol]

103. Diphosphate transport in via ABC system (PPIabc)
   ATP [cytosol] + H2O [cytosol] + Diphosphate [extracellular space] → ADP [cytosol] + H+ [cytosol] + Phosphate [cytosol] + Diphosphate [cytosol]
   Genes: k141_39_21

104. Diphosphate transporter, (PPItex)
   H+ [extracellular space] + Diphosphate [extracellular space] → H+ [cytosol] + Diphosphate [cytosol]
   Genes: k141_60_31

105. Tripeptide Opp3 transport (PROHISGLUtr)
   ATP [cytosol] + H2O [cytosol] + Proline-histidine-glutamine tripeptide [extracellular space] → ADP [cytosol] + H+ [cytosol] + Phosphate [cytosol] + Proline-histidine-glutamine tripeptide [cytosol]
   Genes: k141_51_50 and k141_51_88 and k141_51_90

106. L-proline transport via ABC system (PROabc)
   ATP [cytosol] + H2O [cytosol] + L-Proline [extracellular space] → ADP [cytosol] + H+ [cytosol] + Phosphate [cytosol] + L-Proline [cytosol]
   Genes: k141_26_105 or k141_26_51 or k141_54_34 or k141_60_36

107. Putrescine transport via ABC system (PTRCabc), EC 3.6.3.31
   ATP [cytosol] + H2O [cytosol] + Putrescine [extracellular space] → ADP [cytosol] + H+ [cytosol] + Phosphate [cytosol] + Putrescine [cytosol]
   Genes: k141_35_9 or k141_66_20 or (k141_35_9 and k141_46_82)

108. Agmatine/putrescine antiporter (periplasm) (AGMPTRCtpp)
   Agmatine [periplasm] + Putrescine [cytosol] ⇌ Agmatine [cytosol] + Putrescine [periplasm]
   Genes: k141_49_18

109. Riboflavin transport in via proton symport (RIBFLVt2)
   H+ [extracellular space] + Riboflavin C17H20N4O6 [extracellular space] → H+ [cytosol] + Riboflavin C17H20N4O6 [cytosol]
   Genes: k141_26_73

110. L-Rhamnose transport (transport mechanism unknown - evidence from biolog data) (RMN_Et)
   L-Rhamnose [extracellular space] ⇌ L-Rhamnose [cytosol]

111. L-rhamnose transport (ATP-dependent) (RMNabc)
   ATP [cytosol] + H2O [cytosol] + L-Rhamnose [extracellular space] → ADP [cytosol] + H+ [cytosol] + Phosphate [cytosol] + L-Rhamnose [cytosol]
   Genes: k141_51_47 and k141_51_50 and k141_51_90

112. Tripeptide transport (SERGLUGLNtr)
   ATP [cytosol] + H2O [cytosol] + Serine-glutamine-glycine tripeptide [extracellular space] → ADP [cytosol] + H+ [cytosol] + Phosphate [cytosol] + Serine-glutamine-glycine tripeptide [cytosol]
   Genes: k141_51_50 and k141_51_88 and k141_51_90

113. L-serine transport via ABC system (periplasm) (SERabcpp)
   ATP [cytosol] + H2O [cytosol] + L-Serine [periplasm] → ADP [cytosol] + H+ [cytosol] + Phosphate [cytosol] + L-Serine [cytosol]
   Genes: k141_47_11 and k141_47_12 and k141_47_13 and k141_47_14

114. L serine reversible transport via proton symport (SERt2r)
   H+ [extracellular space] + L-Serine [extracellular space] → H+ [cytosol] + L-Serine [cytosol]
   Genes: k141_49_18 or k141_49_22

115. SKMt2
   H+ [extracellular space] + Shikimate [extracellular space] → H+ [cytosol] + Shikimate [cytosol]
   Genes: k141_46_176

116. Siderophore Mediated Iron Acquisition: Staphyloferrin A transport via ABC (SMIA1abc)
   ATP [cytosol] + H2O [cytosol] + Iron bound extracellular staphyloferrin B [extracellular space] → ADP [cytosol] + Fe2+ [cytosol] + H+ [cytosol] + Phosphate [cytosol] + Staphyloferrin B [cytosol]
   Genes: k141_60_36

117. STFRNBt
   Staphyloferrin B [cytosol] → Staphyloferrin B [extracellular space]

118. Siderophore Mediated Iron Acquisition: Staphyloferrin B transport via ABC (SMIA2abc)
   ATP [cytosol] + H2O [cytosol] + Iron bound extracellular staphyloferrin A [extracellular space] → ADP [cytosol] + Fe2+ [cytosol] + H+ [cytosol] + Phosphate [cytosol] + Staphyloferrin A [cytosol]
   Genes: k141_60_36

119. Siderophore Mediated Iron Acquisition: Staphyloferrin A export (SMIA1Eabc)
   ATP [cytosol] + H2O [cytosol] + Staphyloferrin A [cytosol] → ADP [cytosol] + H+ [cytosol] + Phosphate [cytosol] + Staphyloferrin A [extracellular space]
   Genes: k141_60_36

120. Spermidine transport via ABC system (SPMDabc), EC 3.6.3.31
   ATP [cytosol] + H2O [cytosol] + Spermidine [extracellular space] → ADP [cytosol] + H+ [cytosol] + Phosphate [cytosol] + Spermidine [cytosol]
   Genes: k141_35_9 or k141_46_82 or k141_66_20

121. Sucrose ABC transporter (periplasm) (SUCRabcpp_syn)
   ATP [cytosol] + H2O [cytosol] + Sucrose [periplasm] → ADP [cytosol] + H+ [cytosol] + Phosphate [cytosol] + Sucrose [cytosol]
   Genes: k141_0_29 and k141_26_86 and k141_46_82

122. Sucrose transport via PEP:Pyr PTS (SUCpts)
   Phosphoenolpyruvate [cytosol] + Sucrose [extracellular space] → Pyruvate [cytosol] + Sucrose 6-phosphate [cytosol]
   Genes: k141_46_70 or k141_47_103 or (k141_46_70 and k141_47_103)

123. Sulfate transport via ABC system (SULabc), EC 3.6.3.25
   ATP [cytosol] + H2O [cytosol] + Sulfate [extracellular space] → ADP [cytosol] + H+ [cytosol] + Phosphate [cytosol] + Sulfate [cytosol]
   Genes: k141_35_9 or k141_54_82 or (k141_35_9 and k141_47_29)

124. Sulfur diffusion (St)
   Sulfur [extracellular space] ⇌ Sulfur [cytosol]
   Genes: none (spontaneous)

125. L-tartrate transport (transport mechanism unknown - evidence from biolog data) (TARTR_L_Et)
   L-tartrate [extracellular space] ⇌ L-tartrate [cytosol]

126. Taurine transport via ABC system (TAURabc), EC 3.6.3.36
   ATP [cytosol] + H2O [cytosol] + Taurine [extracellular space] → ADP [cytosol] + H+ [cytosol] + Phosphate [cytosol] + Taurine [cytosol]
   Genes: k141_21_6 or k141_39_34

127. Thiamine transport via ABC system (THMabc)
   ATP [cytosol] + H2O [cytosol] + Thiamin [extracellular space] → ADP [cytosol] + H+ [cytosol] + Phosphate [cytosol] + Thiamin [cytosol]
   Genes: k141_18_33

128. L threonine reversible transport via proton symport (THRt2r)
   H+ [extracellular space] + L-Threonine [extracellular space] → H+ [cytosol] + L-Threonine [cytosol]
   Genes: k141_49_22

129. Trehalose  transport via ABC system (TREabc)
   ATP [cytosol] + H2O [cytosol] + Trehalose [extracellular space] → ADP [cytosol] + H+ [cytosol] + Phosphate [cytosol] + Trehalose [cytosol]
   Genes: k141_49_53 or (k141_0_29 and k141_46_83)

130. Trehalose transport via PEP:Pyr PTS (TREpts), EC 2.7.1.69
   Phosphoenolpyruvate [cytosol] + Trehalose [extracellular space] → Pyruvate [cytosol] + Alpha,alpha'-Trehalose 6-phosphate [cytosol]
   Genes: k141_46_70

131. L tryptophan reversible transport via proton symport (TRPt2r)
   H+ [extracellular space] + L-Tryptophan [extracellular space] → H+ [cytosol] + L-Tryptophan [cytosol]
   Genes: k141_49_18 or k141_49_22

132. Thiosulfate transport via ABC system (TSULabc), EC 3.6.3.25
   ATP [cytosol] + H2O [cytosol] + Thiosulfate [extracellular space] → ADP [cytosol] + H+ [cytosol] + Phosphate [cytosol] + Thiosulfate [cytosol]
   Genes: k141_54_82

133. L tyrosine reversible transport via proton symport (TYRt2r)
   H+ [extracellular space] + L-Tyrosine [extracellular space] → H+ [cytosol] + L-Tyrosine [cytosol]
   Genes: k141_49_18 or k141_49_22

134. Urate permease (URATEt_1)
   H+ [extracellular space] + Urate [extracellular space] → H+ [cytosol] + Urate [cytosol]
   Genes: k141_60_46

135. Uracil transport in via proton symport (URAt2)
   H+ [extracellular space] + Uracil [extracellular space] → H+ [cytosol] + Uracil [cytosol]
   Genes: k141_60_25

136. L-valine transport via ABC system (VALabc)
   ATP [cytosol] + H2O [cytosol] + L-Valine [extracellular space] → ADP [cytosol] + H+ [cytosol] + Phosphate [cytosol] + L-Valine [cytosol]
   Genes: k141_26_105 or k141_26_51 or k141_54_34 or (k141_47_11 and k141_47_12 and k141_47_13 and k141_47_14)

137. L valine reversible transport via proton symport (VALt2r)
   H+ [extracellular space] + L-Valine [extracellular space] → H+ [cytosol] + L-Valine [cytosol]
   Genes: k141_47_67 or k141_54_66 or k141_9_23 or (k141_47_67 and k141_47_68)

138. Xanthine transport in via proton symport (XANt2)
   H+ [extracellular space] + Xanthine [extracellular space] → H+ [cytosol] + Xanthine [cytosol]
   Genes: k141_60_46

139. Xylotriose ABC transport (XYL3abc)
   ATP [cytosol] + H2O [cytosol] + Xylotriose [extracellular space] → ADP [cytosol] + H+ [cytosol] + Phosphate [cytosol] + Xylotriose [cytosol]
   Genes: k141_60_51

140. Oligo-xylan ABC transport (XYLANabc)
   ATP [cytosol] + H2O [cytosol] + Xylan (4 backbone units, 1 glcur side chain) [extracellular space] → ADP [cytosol] + H+ [cytosol] + Phosphate [cytosol] + Xylan (4 backbone units, 1 glcur side chain) [cytosol]
   Genes: k141_60_51 or (k141_4_5 and k141_51_50 and k141_51_90)

141. Xylobiose ABC transport (XYLBabc)
   ATP [cytosol] + H2O [cytosol] + Xylobiose [extracellular space] → ADP [cytosol] + H+ [cytosol] + Phosphate [cytosol] + Xylobiose [cytosol]
   Genes: k141_60_51

142. D-xylose transport via ABC system (XYLabc)
   ATP [cytosol] + H2O [cytosol] + D-Xylose [extracellular space] → ADP [cytosol] + H+ [cytosol] + Phosphate [cytosol] + D-Xylose [cytosol]
   Genes: k141_60_51 or (k141_26_64 and k141_47_41) or (k141_4_5 and k141_51_50 and k141_51_90)

143. D-xylose transport in via proton symport (XYLt2)
   H+ [extracellular space] + D-Xylose [extracellular space] → H+ [cytosol] + D-Xylose [cytosol]
   Genes: k141_47_104 or k141_49_52

144. Facilitated diffusion (r0963)
   Folate [extracellular space] → Folate [cytosol]
   Genes: k141_26_73

145. Acetoin transport via ABC system (ACTNabc)
   R Acetoin [extracellular space] + ATP [cytosol] + H2O [cytosol] → R Acetoin [cytosol] + ADP [cytosol] + H+ [cytosol] + Phosphate [cytosol]
   Genes: k141_25_9 or (k141_18_65 and k141_54_82 and k141_54_84)

146. Acetoin efflux  via ABC system (ACTNabc1)
   R Acetoin [cytosol] + ATP [cytosol] + H2O [cytosol] → R Acetoin [extracellular space] + ADP [cytosol] + H+ [cytosol] + Phosphate [cytosol]
   Genes: k141_18_65 and k141_54_82 and k141_54_84

147. Cadminum transport out via antiport (CD2t4)
   Cadmium [cytosol] + H+ [extracellular space] + Potassium [extracellular space] → Cadmium [extracellular space] + H+ [cytosol] + Potassium [cytosol]
   Genes: k141_51_18

148. Potassium transport via uniport (facilitated diffusion) (Kt1)
   Potassium [extracellular space] ⇌ Potassium [cytosol]
   Genes: k141_40_58

149. Ammonium transport out via K+ antiport (NH4t4)
   Potassium [cytosol] + Ammonium [extracellular space] → Potassium [extracellular space] + Ammonium [cytosol]
   Genes: k141_46_94

150. Potassium ABC transporter (Kabc), EC 3.6.3.10, 3.6.3.12
   ATP [cytosol] + H2O [cytosol] + Potassium [extracellular space] → ADP [cytosol] + H+ [cytosol] + Potassium [cytosol] + Phosphate [cytosol]
   Genes: k141_24_8 or k141_24_9 or (k141_24_8 and k141_24_9) or (k141_24_10 and k141_24_8 and k141_24_9)

151. Zinc transport out via antiport (ZN2t4)
   H+ [extracellular space] + Potassium [extracellular space] + Zinc [cytosol] → H+ [cytosol] + Potassium [cytosol] + Zinc [extracellular space]
   Genes: k141_51_18

152. Zinc transport via ABC system (ZNabc), EC 3.6.3.5
   ATP [cytosol] + H2O [cytosol] + Zinc [extracellular space] → ADP [cytosol] + H+ [cytosol] + Phosphate [cytosol] + Zinc [cytosol]
   Genes: k141_18_105 or k141_18_65 or k141_21_6 or k141_46_68 or k141_4_1

153. Cobalt (Co+2) transport via diffusion (extracellular to cytoplasm) (COBALTt5)
   Co2+ [cytosol] ⇌ Co2+ [extracellular space]
   Genes: k141_51_150

154. Cobalt transport via ABC system (COabc)
   ATP [cytosol] + Co2+ [extracellular space] + H2O [cytosol] → ADP [cytosol] + Co2+ [cytosol] + H+ [cytosol] + Phosphate [cytosol]
   Genes: k141_18_33 or k141_21_2 or k141_26_73

155. Copper transport via ABC system (Cuabc), EC 3.6.3.4
   ATP [cytosol] + Copper [extracellular space] + H2O [cytosol] → ADP [cytosol] + Copper [cytosol] + H+ [cytosol] + Phosphate [cytosol]
   Genes: k141_46_68

156. Copper export via ATPase (Cut1), EC 3.6.3.4
   ATP [cytosol] + Copper [cytosol] + H2O [cytosol] → ADP [cytosol] + Copper [extracellular space] + H+ [cytosol] + Phosphate [cytosol]
   Genes: k141_46_68

157. Magnesium transport via ABC system (MG2abc), EC 3.6.3.2
   ATP [cytosol] + H2O [cytosol] + Magnesium [extracellular space] → ADP [cytosol] + H+ [cytosol] + Magnesium [cytosol] + Phosphate [cytosol]
   Genes: k141_51_150

158. Magnesium transport in/out via permease (no H+) (MGt5)
   Magnesium [cytosol] ⇌ Magnesium [extracellular space]
   Genes: k141_45_42 or k141_51_150

159. Manganese transport via ABC system (MNabc), EC 3.6.3.35
   ATP [cytosol] + H2O [cytosol] + Manganese [extracellular space] → ADP [cytosol] + H+ [cytosol] + Manganese [cytosol] + Phosphate [cytosol]
   Genes: k141_18_105 or k141_18_65 or k141_9_10

160. T0034b (MNabc_rev), EC 3.6.3.35
   ATP [cytosol] + H2O [cytosol] + Manganese [cytosol] → ADP [cytosol] + H+ [cytosol] + Manganese [extracellular space] + Phosphate [cytosol]
   Genes: k141_18_105

161. Manganese transport in via proton symport (MNt2)
   H+ [extracellular space] + Manganese [extracellular space] → H+ [cytosol] + Manganese [cytosol]
   Genes: k141_66_34

162. Mn2t
   2 H+ [extracellular space] + Manganese [cytosol] → 2 H+ [cytosol] + Manganese [extracellular space]
   Genes: k141_66_34

163. Molybdate transport via ABC system (MOBDabc), EC 3.6.3.29
   ATP [cytosol] + H2O [cytosol] + Molybdate [extracellular space] → ADP [cytosol] + H+ [cytosol] + Molybdate [cytosol] + Phosphate [cytosol]
   Genes: k141_26_79

164. T06232b (MOBDabc_rev), EC 3.6.3.29
   ATP [cytosol] + H2O [cytosol] + Molybdate [cytosol] → ADP [cytosol] + H+ [cytosol] + Molybdate [extracellular space] + Phosphate [cytosol]
   Genes: k141_26_79

165. D-ribose transport via ABC system (RIBabc), EC 3.6.3.17
   ATP [cytosol] + H2O [cytosol] + D-Ribose [extracellular space] → ADP [cytosol] + H+ [cytosol] + Phosphate [cytosol] + D-Ribose [cytosol]
   Genes: (k141_0_29 and k141_46_83) or (k141_26_65 and k141_47_42) or (k141_26_66 and k141_47_42) or (k141_46_83 and k141_49_53) or (k141_26_63 and k141_26_64 and k141_26_66) or (k141_26_63 and k141_26_65 and k141_47_42) or (k141_26_63 and k141_26_66 and k141_47_42) or (k141_0_29 and k141_47_29 and k141_49_53 and k141_66_25)

166. D ribose transport out via ABC system (RIBabc1)
   ATP [cytosol] + H2O [cytosol] + D-Ribose [cytosol] → ADP [cytosol] + H+ [cytosol] + Phosphate [cytosol] + D-Ribose [extracellular space]
   Genes: k141_26_63 and k141_26_66 and k141_47_42